One subsystem of AGORA2 Escherichia coli KTE67, a genome-scale metabolic model of Escherichia coli KTE67, version 2.01: 6 reactions and 19 genes.

1. GTP:alpha-D-glucose-1-phosphate guanylyltransferase
   D-Glucose 1-phosphate + GTP + H+ => GDP-glucose + Diphosphate  (cytosol)
   Genes: A1U7_RS03325 or WP_000011621.1 or WP_000030759.1 or A1U7_RS14285

2. CDP-3,6-dideoxy-D-glucose 2-epimerase
   CDP-3,6-dideoxy-D-glucose <=> CDP-3,6-dideoxy-D-mannose  (cytosol)
   Genes: WP_000866670.1 or A1U7_RS21715

3. ADP:glucose-1-phosphate adenylyltransferase
   ADP + D-Glucose 1-phosphate + H+ <=> ADP alpha-D-glucoside(2-) + phosphate  (cytosol)
   Genes: WP_001090357.1

4. Glucose-1-Phosphate Thymidylyltransferase, EC 2.7.7.24
   dTTP + D-Glucose 1-phosphate + H+ => dTDP-glucose(2-) + Diphosphate  (cytosol)
   Genes: A1U7_RS0123870 or A1U7_RS21700 or A1U7_RS08500 or WP_001560616.1 or A1U7_RS16670 or WP_000676064.1
   MetaNetX MNXR69063

5. DTDPglucose 4, 6-Dehydratase, EC 4.2.1.46
   dTDP-glucose(2-) => dTDP-4-dehydro-6-deoxy-alpha-D-glucose(2-) + H2O  (cytosol)
   Genes: A1U7_RS21705 or WP_000699401.1 or A1U7_RS08490 or WP_001226625.1
   MetaNetX MNXR5009

6. ATP:D-ribose-5-phosphate 1-phosphotransferase
   ATP + alpha-D-Ribose 5-phosphate <=> ADP + H+ + D-Ribose 1,5-bisphosphate  (cytosol)
   Genes: WP_000068076.1 or A1U7_RS12235

Subsystem: Nucleotide sugar metabolism